Phosphonate and phosphinate metabolism in Olsenella sp. An188 (metagenomic species pangenome msp_1528)
Subsystem of Gut microbiome atlas model msp_1528, a genome-scale metabolic model of Olsenella sp. An188 (metagenomic species pangenome msp_1528). It holds 3 reactions.
The model file names no subsystems; reactions are grouped by the subsystem or pathway that their identifiers have in BiGG, VMH, KEGG or MetaCyc, so a group may be only a fragment of its pathway.

1. Phosphoenolpyruvate 2,3-phosphonomutase (rxn00462), EC 5.4.2.9
   Phosphoenolpyruvate → H+ + 3-Phosphonopyruvate  (cytosol)

2. CTP:choline-phosphate cytidylyltransferase (rxn01885), EC 2.7.7.15
   CTP + H+ + 2-Trimethylaminoethylphosphonate ⇌ PPi + CMP-2-trimethylaminoethylphosphonate  (cytosol)

3. (2-Aminoethyl)phosphonate:pyruvate aminotransferase (rxn02900), EC 2.6.1.37
   Pyruvate + Ciliatine ⇌ L-Alanine + Phosphonoacetaldehyde  (cytosol)